# De Novo Triacylglycerol Biosynthesis TG(21:0/15:0/i-20:0) (SMP0035378, PW036280)

Organism: Homo sapiens
Category: Metabolic

## Summary
A triglyceride (TG, triacylglycerol, TAG, or triacylglyceride) is an ester derived from glycerol and three fatty acids. Triglycerides are the main constituents of body fat in humans and other animals, as well as vegetable fat. They are also present in the blood to enable the bidirectional transference of adipose fat and blood glucose from the liver, and are a major component of human skin oils. (Wikipedia) De novo biosynthesis of triglycerides is also known as the phosphatidic acid pathway, and it is mainly associated with the liver and adipose tissue. All membrane-localized enzymes are coloured dark green in the image. First, dihydroxyacetone phosphate (or glycerone phosphate) from glycolysis is used by the cytosolic enzyme glycerol-3-phosphate dehydrogenase [NAD(+)] to synthesize sn-glycerol 3-phosphate. Second, the mitochondrial outer membrane enzyme glycerol-3-phosphate acyltransferase esterifies an acyl-group to the sn-1 position of sn-glycerol 3-phosphate to form 1-acyl-sn-glycerol 3-phosphate (lysophosphatidic acid or LPA). The next three steps are localized to the endoplasmic reticulum membrane. The enzyme 1-acyl-sn-glycerol-3-phosphate acyltransferase converts LPA into phosphatidic acid (1,2-diacyl-sn-glycerol 3-phosphate) by esterifying an acyl-group to the sn-2 position of the glycerol backbone. Next, magnesium-dependent phosphatidate phosphatase catalyzes the conversion of phosphatidic acid into diacylglycerol. Last, the enzyme diacylglycerol O-acyltransferase synthesizes triacylglycerol from diacylglycerol and a fatty acyl-CoA.

## Reactions
1. NADH + Dihydroxyacetone phosphate + Hydrogen Ion => NAD + Glycerol 3-phosphate; catalysed by Glycerol-3-phosphate dehydrogenase [NAD(+)], cytoplasmic (GPD1)
2. Heneicosanoyl-CoA + Glycerol 3-phosphate => Coenzyme A + LPA(21:0/0:0); catalysed by Glycerol-3-phosphate acyltransferase 1, mitochondrial (GPAM)
3. LPA(21:0/0:0) + Pentadecanoyl-CoA => Coenzyme A + PA(21:0/15:0); catalysed by 1-acyl-sn-glycerol-3-phosphate acyltransferase alpha (AGPAT1)
4. Water + PA(21:0/15:0) => DG(21:0/15:0/0:0) + Phosphate; catalysed by Phosphatidate phosphatase LPIN1 (LPIN1)
5. DG(21:0/15:0/0:0) + Isoeicosanoyl-CoA => Coenzyme A + TG(21:0/15:0/i-20:0); catalysed by Diacylglycerol O-acyltransferase 1 (DGAT1)

## Linked pathways
Glycolysis via Dihydroxyacetone phosphate

## Proteins
Glycerol-3-phosphate acyltransferase 1, mitochondrial (GPAM, Q9HCL2); Glycerol-3-phosphate dehydrogenase [NAD(+)], cytoplasmic (GPD1, P21695); 1-acyl-sn-glycerol-3-phosphate acyltransferase alpha (AGPAT1, Q99943); Diacylglycerol O-acyltransferase 1 (DGAT1, O75907); Phosphatidate phosphatase LPIN1 (LPIN1, Q14693)

## Metabolites
Coenzyme A; DG(21:0/15:0/0:0); Dihydroxyacetone phosphate; Glycerol 3-phosphate; Heneicosanoyl-CoA; Hydrogen Ion; Isoeicosanoyl-CoA; LPA(21:0/0:0); NAD; NADH; PA(21:0/15:0); Pentadecanoyl-CoA; Phosphate; TG(21:0/15:0/i-20:0); Water

## References
PMID 18238778, PMID 21873652, PMID 16214399, PMID 8944226, PMID 24549054, PMID 7772607, PMID 14702039, PMID 17974005